Cardiolipin Biosynthesis CL(a-13:0/i-16:0/i-15:0/i-24:0) (SMP0046723, PW047629)

Organism: Homo sapiens
Category: Disease

Description:
Cardiolipin (CL) is an important component of the inner mitochondrial membrane where it constitutes about 20% of the total lipid composition. It is essential for the optimal function of numerous enzymes that are involved in mitochondrial energy metabolism. (Wikipedia) Cardiolipin biosynthesis occurs mainly in the mitochondria, but there also exists an alternative synthesis route for CDP-diacylglycerol that takes place in the endoplasmic reticulum. This second route may supplement this pathway. All membrane-localized enzymes are coloured dark green in the image. First, dihydroxyacetone phosphate (or glycerone phosphate) from glycolysis is used by the cytosolic enzyme glycerol-3-phosphate dehydrogenase [NAD(+)] to synthesize sn-glycerol 3-phosphate. Second, the mitochondrial outer membrane enzyme glycerol-3-phosphate acyltransferase esterifies an acyl-group to the sn-1 position of sn-glycerol 3-phosphate to form 1-acyl-sn-glycerol 3-phosphate (lysophosphatidic acid or LPA). Third, the enzyme 1-acyl-sn-glycerol-3-phosphate acyltransferase converts LPA into phosphatidic acid (PA or 1,2-diacyl-sn-glycerol 3-phosphate) by esterifying an acyl-group to the sn-2 position of the glycerol backbone. PA is then transferred to the inner mitochondrial membrane to continue cardiolipin synthesis. Fourth, magnesium-dependent phosphatidate cytidylyltransferase catalyzes the conversion of PA into CDP-diacylglycerol. Fifth, CDP-diacylglycerol--glycerol-3-phosphate 3-phosphatidyltransferase synthesizes phosphatidylglycerophosphate (PGP). Sixth, phosphatidylglycerophosphatase and protein-tyrosine phosphatase dephosphorylates PGP to form phosphatidylglycerol (PG). Last, cardiolipin synthase catalyzes the synthesis of cardiolipin by transferring a phosphatidyl group from a second CDP-diacylglycerol to PG. It requires a divalent metal cation cofactor. Newly synthesized cardiolipins undergo remodeling, a process carried out by the enzyme tafazzin. A mutated tafazzin gene disrupts this post-synthetic remodeling and causes Barth syndrome (BTHS), an X-linked human disease (PMID: 16973164). BTHS patients seem to lack acyl specificity and consequently, many potential cardiolipin species can exist (PMID: 16226238).

Reactions:
1. NADH + Dihydroxyacetone phosphate + Hydrogen Ion => NAD + Glycerol 3-phosphate; catalyst: Glycerol-3-phosphate dehydrogenase [NAD(+)], cytoplasmic (GPD1)
2. Anteisotridecanoyl-CoA + Glycerol 3-phosphate => Coenzyme A + LPA(a-13:0/0:0); catalyst: Glycerol-3-phosphate acyltransferase 1, mitochondrial (GPAM)
3. Isohexadecanoyl-CoA + LPA(a-13:0/0:0) => Coenzyme A + PA(a-13:0/i-16:0); catalyst: 1-acyl-sn-glycerol-3-phosphate acyltransferase epsilon (AGPAT5)
4. Cytidine triphosphate + PA(a-13:0/i-16:0) => CDP-DG(a-13:0/i-16:0) + Pyrophosphate; catalyst: Phosphatidate cytidylyltransferase 2 (CDS2); EC 2.7.7.41
5. CDP-DG(a-13:0/i-16:0) + Glycerol 3-phosphate => Cytidine monophosphate + PGP(a-13:0/i-16:0); catalyst: CDP-diacylglycerol--glycerol-3-phosphate 3-phosphatidyltransferase, mitochondrial (PGS1); EC 2.7.8.5
6. Water + PGP(a-13:0/i-16:0) => Phosphate + PG(a-13:0/i-16:0); catalyst: Phosphatidylglycerophosphatase and protein-tyrosine phosphatase 1 (PTPMT1)
7. CDP-DG(i-15:0/i-24:0) + PG(a-13:0/i-16:0) => Cytidine monophosphate + CL(a-13:0/i-16:0/i-15:0/i-24:0); catalyst: Cardiolipin synthase (CRLS1)

Linked pathways:
Glycolysis via Dihydroxyacetone phosphate

Proteins:
Phosphatidate cytidylyltransferase 2 (CDS2, O95674); Cardiolipin synthase (CRLS1, Q9UJA2); CDP-diacylglycerol--glycerol-3-phosphate 3-phosphatidyltransferase, mitochondrial (PGS1, Q32NB8); Glycerol-3-phosphate acyltransferase 1, mitochondrial (GPAM, Q9HCL2); Glycerol-3-phosphate dehydrogenase [NAD(+)], cytoplasmic (GPD1, P21695); Phosphatidylglycerophosphatase and protein-tyrosine phosphatase 1 (PTPMT1, Q8WUK0); 1-acyl-sn-glycerol-3-phosphate acyltransferase epsilon (AGPAT5, Q9NUQ2)

Metabolites:
Anteisotridecanoyl-CoA; CDP-DG(a-13:0/i-16:0); CDP-DG(i-15:0/i-24:0); CL(a-13:0/i-16:0/i-15:0/i-24:0); Coenzyme A; Cytidine monophosphate; Cytidine triphosphate; Dihydroxyacetone phosphate; Glycerol 3-phosphate; Hydrogen Ion; Isohexadecanoyl-CoA; LPA(a-13:0/0:0); NAD; NADH; PA(a-13:0/i-16:0); PG(a-13:0/i-16:0); PGP(a-13:0/i-16:0); Phosphate; Pyrophosphate; Water

References:
PMID 16678169, PMID 21173190, PMID 22409430, PMID 18238778, PMID 16460752, PMID 24549054, PMID 7772607, PMID 14702039, PMID 17974005